combine_halo_meta100_iML1515_gap_fill_with_core_biomass_without_missing_genes (Halo-GEM), a genome-scale metabolic model of an organism that the file does not name: subsystems with one or two reactions (part 2 of 3)

1. enoyl-[acyl-carrier-protein] reductase (NADH)
   NADH + H+ + trans-2,3-Dehydroacyl-[acyl-carrier protein] -> NAD+ + Saturated-Fatty-Acyl-ACPs  (cytosol)
   Genes: g0855
Subsystem: triclosan resistance

1. di-trans,poly-cis-decaprenyl diphosphate:isopentenyl-diphosphate undecaprenylcistransferase, EC 2.5.1.31
   8 isopentenyl diphosphate + (2E,6E)-farnesyl diphosphate -> 8 diphosphate + di-trans,octa-cis-undecaprenyl diphosphate  (cytosol)
   Genes: g2463
Subsystem: di-trans,poly-cis-undecaprenyl phosphate biosynthesis

1. dTDP-4-oxo-2,6-dideoxy-D-glucose 3-C-methyltransferase
   dTDP-4-dehydro-2,6-dideoxy-alpha-D-threo-hexopyranose + S-Adenosyl-L-methionine -> S-adenosyl-L-homocysteine + dTDP-4-dehydro-3-C-methyl-2,6-dideoxy-alpha-D-glucose + H+  (cytosol)
   Genes: g1349
2. dTDP-4-oxo-2,6-dideoxy-D-glucose 4-ketoreductase (dTDP-D-olivose producing)
   dTDP-4-dehydro-2,6-dideoxy-alpha-D-threo-hexopyranose + NADPH + H+ -> dTDP-alpha-D-olivose + NADP+  (cytosol)
   Genes: g1349
Subsystem: dTDP-D-olivose, dTDP-D-oliose and dTDP-D-mycarose biosynthesis

1. palmitoleoyl acyltransferase, EC 2.3.1.242
   alpha-Kdo-(2->4)-alpha-Kdo-(2->6)-lipid IVA + O-(S-9Z-hexadecenoylpantetheine-4'-phosphoryl)-L-serine residue -> Acyl carrier protein + Kdo2-(palmitoleoyl)-lipid IVA  (cytosol)
   Genes: g0994
Subsystem: superpathway of (Kdo)2-lipid A biosynthesis

1. succinyl CoA:L-malate CoA transferase, EC 2.8.3.22
   (S)-malate + succinyl-CoA <-> (S)-malyl-CoA + succinate  (cytosol)
   Genes: g1376
Subsystem: 3-hydroxypropanoate cycle

1. L-threonine-O-3-phosphate decarboxylase;threonine-phosphate decarboxylase, EC 4.1.1.81
   L-threonine 3-O-phosphate + H+ -> CO2 + (R)-1-amino-2-propanol O-2-phosphate  (cytosol)
   Genes: g3438
Subsystem: aminopropanol phosphate biosynthesis I

1. 2-oxo-3-hexenedioate decarboxylase, EC 4.1.1.77
   (3E)-2-oxohex-3-enedioate + H+ -> CO2 + (2Z)-2-hydroxypenta-2,4-dienoate  (cytosol)
   Genes: g2373
Subsystem: 2,2'-dihydroxybiphenyl degradation;2-amino-3-carboxymuconate semialdehyde degradation to 2-hydroxypentadienoate;2-aminophenol degradation;2-nitrobenzoate degradation I;2,3-dihydroxybenzoate degradation;4-amino-3-hydroxybenzoate degradation;catechol degradation to 2-hydroxypentadienoate II;protocatechuate degradation III (para-cleavage pathway);3-chlorocatechol degradation III (meta pathway);orthanilate degradation

1. C37-phenolphthiodiolenone synthase
   19-4-hydroxyphenyl-nonadecanoyl-PpsAE + 2 (S)-methylmalonyl-CoA + 3 malonyl-CoA + 5 NADPH + 10 H+ -> C37-phenolcarboxyphthiodiolenone-PpsAE + 5 CO2 + 5 CoA + 5 NADP+ + 2 H2O  (cytosol)
   Genes: g0532
2. C35-phenolphthiodiolenone synthase
   17-4-hydroxyphenylheptadecanoyl-PpsAE + 2 (S)-methylmalonyl-CoA + 3 malonyl-CoA + 5 NADPH + 10 H+ -> 5 CO2 + 5 CoA + 5 NADP+ + 2 H2O + O-(S-C35-(phenol)carboxyphthiodiolenoneylpantetheine-4'-phosphoryl)-L-serine residue  (cytosol)
   Genes: g0532
Subsystem: phenolphthiocerol biosynthesis

1. clavulanate dehydrogenase
   clavaldehyde + NADPH + H+ <-> clavulanate + NADP+  (cytosol)
   Genes: g2857
Subsystem: clavulanate biosynthesis

1. 4-hydroxyphenylpyruvate dioxygenase, EC 1.13.11.27
   oxygen + 3-(4-hydroxyphenyl)pyruvate -> CO2 + homogentisate  (cytosol)
   Genes: g1666
Subsystem: plastoquinol-9 biosynthesis I;vitamin E biosynthesis (tocopherols);L-tyrosine degradation I

1. 4-hydroxy-2-ketopimelate aldolase, EC 4.1.2.52
   (4S)-4-hydroxy-2-oxoheptanedioate -> pyruvate + succinate semialdehyde  (cytosol)
   Genes: g0128
Subsystem: 4-hydroxyphenylacetate degradation

1. NADHX epimerase, EC 5.1.99.6
   (R)-NADHX -> (S)-NADHX  (cytosol)
   Genes: g0435
Subsystem: NADH repair

1. 2-aminomuconate deaminase, EC 3.5.99.5
   (2Z,4E)-2-aminomuconate + H2O -> ammonium + (3E)-2-oxohex-3-enedioate  (cytosol)
   Genes: g2374
Subsystem: 2-amino-3-carboxymuconate semialdehyde degradation to 2-hydroxypentadienoate;2-aminophenol degradation;2-amino-3-carboxymuconate semialdehyde degradation to glutaryl-CoA

1. 3-[(3aS,4S,7aS)-7a-methyl-1,5-dioxo-octahydro-1H-inden-4-yl]propanoyl:CoA ligase;acyl-CoA synthetase, EC 6.2.1.41
   ATP + CoA + 3-[(3aS,4S,7aS)-7a-methyl-1,5-dioxo-octahydro-1H-inden-4-yl]propanoate -> AMP + 3-[(3aS,4S,7aS)-7a-methyl-1,5-dioxo-octahydro-1H-inden-4-yl]propanoyl-CoA + diphosphate  (cytosol)
   Genes: g0257 or g3296
Subsystem: androstenedione degradation

1. hydroxyisourate hydrolase;5-hydroxyisourate hydrolase, EC 3.5.2.17
   (S)-5-hydroxyisourate + H2O -> (S)-2-oxo-4-hydroxy-4-carboxy-5-ureidoimidazoline + H+  (cytosol)
   Genes: g1574
Subsystem: urate conversion to allantoin I;urate conversion to allantoin III;urate conversion to allantoin II

1. C33-phthiodiolenone synthase
   Behenoyl-ACPs + 2 (S)-methylmalonyl-CoA + 3 malonyl-CoA + 5 NADPH + 10 H+ -> C34-carboxyphthiodiolenone-PpsAE + 5 CO2 + 5 CoA + 5 NADP+ + 2 H2O  (cytosol)
   Genes: g0532
Subsystem: phthiocerol biosynthesis

1. N-acetylgalactosamine-6-phosphate deacetylase;N-acetylglucosamine-6-phosphate deacetylase, EC 3.5.1.25
   N-acetyl-D-galactosamine 6-phosphate + H2O -> acetate + D-Galactosamine 6-phosphate  (cytosol)
   Genes: g3042
Subsystem: N-acetyl-D-galactosamine degradation;D-galactosamine and N-acetyl-D-galactosamine degradation

1. palmitoleoyl-[acp] thioesterase, EC 3.1.2.14
   O-(S-9Z-hexadecenoylpantetheine-4'-phosphoryl)-L-serine residue + H2O -> Acyl carrier protein + palmitoleate + H+  (cytosol)
   Genes: g0656
Subsystem: palmitoleate biosynthesis I (from (5Z)-dodec-5-enoate);palmitoleate biosynthesis II (plants and bacteria)

1. inositol-1(or 4)-monophosphatase;inositol monopohsphatase;inositol-3-phosphate monophosphatase;myo-inositol 3-phosphate monophosphatase;myo-inositol-3-phosphate monophosphatase;inositol monophosphatase, EC 3.1.3.25
   1D-myo-inositol 3-monophosphate + H2O -> myo-inositol + phosphate  (cytosol)
   Genes: g0021
Subsystem: myo-inositol biosynthesis

1. 5,6-dimethylbenzimidazole synthase, EC 1.13.11.79
   FMNH2 + oxygen -> dialurate + 5,6-dimethylbenzimidazole + D-erythrose 4-phosphate  (cytosol)
   Genes: g0840
Subsystem: 5,6-dimethylbenzimidazole biosynthesis I (aerobic)

1. cobyrinate a,c-diamide synthase;cobyrinate A,C-diamide synthase, EC 6.3.5.11
   2 ATP + cobyrinate + 2 L-glutamine + 2 H2O -> 2 ADP + cob(II)yrinate a,c-diamide + 2 L-glutamate + 2 H+ + 2 phosphate  (cytosol)
   Genes: g3457
Subsystem: cob(II)yrinate a,c-diamide biosynthesis I (early cobalt insertion)

1. 4-nitrophenol 4-monooxygenase, EC 1.14.13.167
   NADH-P-OR-NOP + oxygen + 4-nitrophenol + H+ -> NAD(P)+ + nitrite + 1,4-benzoquinone + H2O  (cytosol)
   Genes: g1660
2. 4-benzoquinone reductase, EC 1.6.5.6
   NADPH + 1,4-benzoquinone + H+ <-> hydroquinone + NADP+  (cytosol)
   Genes: g3847
Subsystem: 4-nitrophenol degradation I

1. N-acetyl-beta-glucosaminidase, EC 3.2.1.52
   Chitobiose + H2O -> 2 N-Acetyl-D-glucosamine  (cytosol)
   Genes: g3047
Subsystem: chitin degradation III (Serratia);chitin degradation II (Vibrio)

1. glycine oxidase
   glycine + oxygen -> 2-iminoacetate + hydrogen peroxide + H+  (cytosol)
   Genes: g1293
Subsystem: thiazole biosynthesis II (aerobic bacteria)

1. glutamate Cgamma-tyrosine C3 ligase, EC 1.21.98.4
   EXXXY peptide + S-Adenosyl-L-methionine -> 5'-deoxyadenosine + L-methionine + H+ + E-Y cross-linked EXXXY peptide  (cytosol)
   Genes: g1547
2. pyrroloquinoline-quinone synthase, EC 1.3.3.11
   6-(2-amino-2-carboxyethyl)-7,8-dioxo-1,2,3,4,7,8-hexahydroquinoline 2,4-dicarboxylate + 3 oxygen -> 2 hydrogen peroxide + pyrroloquinoline quinone + H+ + 2 H2O  (cytosol)
   Genes: g1545
Subsystem: pyrroloquinoline quinone biosynthesis

1. acetyl-CoA carboxyltransferase;acetyl-CoA carboxylase;acetyl-CoA carboxytransferase;acetyl/propionyl-coa carboxylase alpha chain;Biotin carboxylase;acetyl CoA carboxytransferase, EC 2.1.3.15
   acetyl-CoA + a [BCCP dimer]-N6-carboxybiotinyl-L-lysine -> malonyl-CoA + a [BCCP dimer]-N6-biotinyl-L-lysine  (cytosol)
   Genes: g3638 or g2476
Subsystem: biotin-carboxyl carrier protein assembly;candicidin biosynthesis;fatty acid biosynthesis initiation I;glyoxylate assimilation;3-hydroxypropanoate cycle;3-hydroxypropanoate/4-hydroxybutanate cycle

1. acetoacetyl-[acp] reductase;acetoacyl-[acp] reductase;acetoacetyl-[acyl-carrier-protein]:NADPH+ oxidoreductase;acetoacetyl-[acyl-carrier protein] reductase;3-oxoacyl-[acyl-carrier-protein] reductase, EC 2.3.1.86, 2.3.1.85, 1.1.1.100
   Acetoacetyl-ACP + NADPH + H+ -> Beta-3-hydroxybutyryl-ACPs + NADP+  (cytosol)
   Genes: g0321
2. 3-hydroxyacyl-ACP dehydratase, mitochondrial;(3R)-3-hydroxybutanoyl-[acyl-carrier-protein] dehydrase;(R)-3-hydroxybutanoyl-[acyl-carrier protein] hydro-lyase;(R)-3-hydroxybutanoyl-[acp] dehydratase;(3R)-3-hydroxybutanoyl-[acyl-carrier protein] dehydratase, EC 2.3.1.86, 2.3.1.85, 4.2.1.59
   Beta-3-hydroxybutyryl-ACPs -> Crotonyl-ACPs + H2O  (cytosol)
   Genes: g2471
Subsystem: palmitate biosynthesis II (bacteria and plants);octanoyl-[acyl-carrier protein] biosynthesis (mitochondria, yeast);palmitate biosynthesis I (animals and fungi)

1. 3-(methylsulfanyl)propanoyl-CoA dehydrogenase
   3-(methylsulfanyl)propanoyl-CoA + ETF-Oxidized + H+ -> 3-(methylsulfanyl)acryloyl-CoA + ETF-Reduced  (cytosol)
   Genes: g2961 or g3284
Subsystem: methylthiopropanoate degradation I (cleavage)

1. uroporphyrinogen-III C-methyltransferase;uroporphyrin-III (C2)-methyltransferase;S-adenosyl-L-methionine:uroporphyrinogen-III C-methyltransferase;uroporphyrinogen-III (C2)-methyltransferase
   S-Adenosyl-L-methionine + uroporphyrinogen-III -> S-adenosyl-L-homocysteine + precorrin-1 + H+  (cytosol)
   Genes: g3651 or g2847
2. uroporphyrinogen-III (C7)-methyltransferase;uroporphyrin-III (C7)-methyltransferase;precorrin-1 C-methyltransferase;S-adenosyl-L-methionine:precorrin-1 C-methyltransferase
   precorrin-1 + S-Adenosyl-L-methionine -> S-adenosyl-L-homocysteine + precorrin-2  (cytosol)
   Genes: g3651 or g2847
Subsystem: siroheme biosynthesis;factor 430 biosynthesis;cob(II)yrinate a,c-diamide biosynthesis II (late cobalt incorporation);cob(II)yrinate a,c-diamide biosynthesis I (early cobalt insertion)

1. thiosulfate dehydrogenase, EC 1.8.2.2
   2 Cytochromes-C-Oxidized + 2 thiosulfate <-> tetrathionate + 2 A-REDUCED-TORY-PROTEIN + 2 H+  (cytosol)
   Genes: g0638
Subsystem: thiosulfate oxidation I (to tetrathionate)

1. acyl-CoA oxidase;fatty-acyl coenzyme A oxidase, EC 1.3.3.6
   oxygen + a (5Z)-alkan-5-enoyl-CoA -> hydrogen peroxide + a (2E,5Z)-alka-2,5-dienoyl-CoA  (cytosol)
   Genes: g2671
Subsystem: fatty acid beta-oxidation V (unsaturated, odd number, di-isomerase-dependent)

1. cytochrome c oxidase, EC 1.9.3.1
   4 A-REDUCED-TORY-PROTEIN + oxygen + 4 H+ -> 4 Cytochromes-C-Oxidized + 2 H2O  (cytosol)
   Genes: g3724 or g3721 or g3722
Subsystem: aerobic respiration I (cytochrome c);aerobic respiration II (cytochrome c) (yeast);arsenite oxidation I (respiratory)

1. 2'-deoxyguanosine 5'-diphosphate:oxidized NrdH glutaredoxin-like protein oxidoreductase;GDP reductase, EC 1.17.4.1
   GDP + Reduced-NrdH-Proteins -> dGDP + Oxidized-NrdH-Proteins + H2O  (cytosol)
   Genes: g0304
Subsystem: guanosine deoxyribonucleotides de novo biosynthesis II

1. hydrogen sulfide:ferredoxin oxidoreductase;octaheme sulfite reductase;assimilatory sulfite reductase (ferredoxin);dissimilatory sulfite reductase, EC 1.8.7.1
   8 H+ + 6 Reduced-ferredoxins + sulfite -> hydrogen sulfide + 6 Oxidized-ferredoxins + 3 H2O  (cytosol)
   Genes: g3851
Subsystem: assimilatory sulfate reduction II

1. 2-oxoglutarate decarboxylase;oxoglutarate dehydrogenase, EC 1.2.4.2
   2-oxoglutarate + Oxo-glutarate-dehydrogenase-lipoyl + H+ -> CO2 + Oxo-glutarate-dehydro-suc-DH-lipoyl  (cytosol)
   Genes: g3031
2. dihydrolipoyltranssuccinylase;dihydrolipoyllysine-residue succinyltransferase, EC 2.3.1.61
   Oxo-glutarate-dehydrogenase-DH-lipoyl + succinyl-CoA <-> CoA + Oxo-glutarate-dehydro-suc-DH-lipoyl  (cytosol)
   Genes: g3032
Subsystem: TCA cycle III (animals);2-oxoglutarate decarboxylation to succinyl-CoA

1. cis-3-hexenal reductase;cis-3-hexenal reducatase
   (Z)-3-hexanal + NADPH + H+ -> (3Z)-hex-3-en-1-ol + NADP+  (cytosol)
   Genes: g2736
2. trans-2-pentenal reductase;trans-2-pentenal reducatase;trans-pentenal reductase
   (E)-2-pentenal + NADPH + H+ -> (E)-2-pentenol + NADP+  (cytosol)
   Genes: g2736
Subsystem: detoxification of reactive carbonyls in chloroplasts

1. trans-2-hexenal reducatase;trans-2-hexenal reductase;trans-hexenal reductase, EC 1.1.1.2
   NADPH + H+ + (E)-2-hexenal -> NADP+ + (E)-2-hexenol  (cytosol)
   Genes: g2736
Subsystem: detoxification of reactive carbonyls in chloroplasts;traumatin and (Z)-3-hexen-1-yl acetate biosynthesis

1. xylono-1,5-lactonase
   D-xylono-1,5-lactone + H2O -> D-xylonate + H+  (cytosol)
   Genes: g0126
Subsystem: D-xylose degradation III;D-xylose degradation V;D-xylose degradation IV

1. UDP-sulfoquinovose:DAG sulfoquinovosyltransferase;sulfoquinovosyldiacylglycerol synthase
   1,2-Diacyl-sn-glycerol + UDP-alpha-D-sulfoquinovopyranose -> H+ + SULFOQUINOVOSYLDIACYLGLYCEROL + UDP  (cytosol)
   Genes: g2180
Subsystem: sulfoquinovosyl diacylglycerol biosynthesis

1. ubiquinol--cytochrome-c reductase
   2 Cytochromes-C-Oxidized + UQH2 -> 2 H+ + 2 A-REDUCED-TORY-PROTEIN + UQ  (cytosol)
   Genes: g0374 or g0372 or g0373
Subsystem: Fe(II) oxidation

1. tetrathionate reductase
   tetrathionate + A(H2) <-> an oxidized electron carrier + 2 thiosulfate  (cytosol)
   Genes: g0638
Subsystem: tetrathionate reduction I (to thiosulfate)

1. (11Z)-3-oxo-icos-11-enoyl-[acp] reductase, EC 1.1.1.100
   11Z-3-oxo-icos-11-enoyl-ACPs + NADPH + H+ -> 3R-11Z-3-hydroxy-icos-11-enoyl-ACPs + NADP+  (cytosol)
   Genes: g0091
Subsystem: gondoate biosynthesis (anaerobic)

1. glycine decarboxylase;glycine dehydrogenase, EC 1.4.4.2
   glycine + PROTEIN-LIPOYLLYSINE + H+ <-> AMINOMETHYLDIHYDROLIPOYL-GCVH + CO2  (cytosol)
   Genes: g3933
Subsystem: glycine biosynthesis II;glycine cleavage

1. aminomethyltransferase
   AMINOMETHYLDIHYDROLIPOYL-GCVH + Tetrahydrofolate <-> ammonium + DIHYDROLIPOYL-GCVH + 5-10-Methylenetetrahydrofolate  (cytosol)
   Genes: g3930
2. dihydrolipoyl dehydrogenase;lipoamide dehydrogenase;H-Gcv-protein-(dihydrolipoyl)lysine:NAD+ oxidoreductase;dihydrolipoamide dehydrogenase, EC 1.8.1.4
   DIHYDROLIPOYL-GCVH + NAD+ <-> NADH + PROTEIN-LIPOYLLYSINE + H+  (cytosol)
   Genes: g3033
Subsystem: glycine cleavage

1. mannosyl-3-phosphoglycerate phosphatase, EC 3.1.3.70
   2-O-(alpha-D-mannosyl)-3-phosphoglycerate + H2O -> 2-O-(alpha-D-mannosyl)-D-glycerate + phosphate  (cytosol)
   Genes: g0647
Subsystem: mannosylglycerate biosynthesis I

1. Fe hydrogenase;Ech hydrogenase, EC 1.12.7.2
   H2 + 2 Oxidized-ferredoxins <-> 2 H+ + 2 Reduced-ferredoxins  (cytosol)
   Genes: g0876
Subsystem: hydrogen production VI;hydrogen production VIII;L-glutamate degradation VII (to butanoate);superpathway of fermentation (Chlamydomonas reinhardtii);hydrogen production III

1. biotin carboxylase;Biotin carboxylase, EC 6.3.4.14
   ATP + hydrogencarbonate + a [BCCP dimer]-N6-biotinyl-L-lysine -> ADP + H+ + phosphate + a [BCCP dimer]-N6-carboxybiotinyl-L-lysine  (cytosol)
   Genes: g0079
Subsystem: biotin-carboxyl carrier protein assembly;glyoxylate assimilation;3-hydroxypropanoate cycle;3-hydroxypropanoate/4-hydroxybutanate cycle

1. glutarate semialdehyde dehydrogenase
   glutarate semialdehyde + NADP+ + H2O -> glutarate + NADPH + 2 H+  (cytosol)
   Genes: g0084
Subsystem: L-lysine degradation X;L-lysine degradation IV

1. ketimine reductase;1-piperideine-2-carboxylate reductase;Delta1-piperideine-2-carboxylate reductase, EC 1.5.1.1
   1-piperideine-2-carboxylate + NADH-P-OR-NOP + 2 H+ -> L-pipecolate + NAD(P)+  (cytosol)
   Genes: g2628
Subsystem: L-lysine degradation II (L-pipecolate pathway);L-pipecolate biosynthesis;L-lysine degradation V

1. D-lysine oxidase, EC 1.4.3.3
   D-lysine + oxygen + H2O -> 6-amino-2-oxohexanoate + ammonium + hydrogen peroxide  (cytosol)
   Genes: g3914
Subsystem: L-lysine degradation V

1. 4-nitrocatechol 4-monooxygenase, EC 1.14.13.166
   4-nitrocatechol + NADH-P-OR-NOP + oxygen -> 2-hydroxy-1,4-benzoquinone + NAD(P)+ + nitrite + H+ + H2O  (cytosol)
   Genes: g1660
Subsystem: 4-nitrophenol degradation II

1. 1-monoacylglycerol acylhydrolase;monoacylglycerol lipase, EC 3.1.1.23
   CPD-504 + H2O -> Fatty-Acids + glycerol + H+  (cytosol)
   Genes: g3832
Subsystem: triacylglycerol degradation

1. 2-furaldehyde phosphate aminotransferase, EC 2.6.1.108
   (5-formylfuran-3-yl)methyl phosphate + L-alanine -> [5-(aminomethyl)furan-3-yl]methyl phosphate + pyruvate  (cytosol)
   Genes: g2312
Subsystem: methanofuran biosynthesis

1. (R)-3-hydroxyhexanoyl-[acp] dehydratase;(3R)-3-hydroxyhexanoyl-[acyl-carrier protein] dehydratase;(R)3-hydroxyhexanoyl-[acp]-[acyl-carrier protein]hydro-lyase (trans-hex-2-enoyl-[acyl-carrier-protein]-forming), EC 2.3.1.86, 2.3.1.85, 4.2.1.59
   D-3-Hydroxyhexanoyl-[acp] -> (2E)-Hexenoyl-[acp] + H2O  (cytosol)
   Genes: g2471
2. (R)-3-hydroxypalmitoyl-ACP dehydratase;3-hydroxypalmitoyl-[acp] dehydratase;(3R)-3-hydroxypalmitoyl-[acyl-carrier protein] dehydratase, EC 2.3.1.86, 2.3.1.85, 4.2.1.59
   O-(S-3R-hydroxyhexadecanoylpantetheine-4'-phosphoryl)-L-serine residue -> (2E)-Hexadecenoyl-[acp] + H2O  (cytosol)
   Genes: g2471
Subsystem: palmitate biosynthesis II (bacteria and plants);palmitate biosynthesis I (animals and fungi)

1. 3-hydroxypropionate dehydrogenase;3-hydroxypropanonate dehydrogenase, EC 1.1.1.59
   3-hydroxypropanoate + NAD+ -> 3-oxopropanoate + NADH + H+  (cytosol)
   Genes: g0883
Subsystem: propanoyl-CoA degradation II;acrylate degradation;beta-alanine biosynthesis II

1. crotonyl-CoA hydratase, EC 4.2.1.55
   (3R)-3-hydroxybutanoyl-CoA -> crotonyl-CoA + H2O  (cytosol)
   Genes: g1639
Subsystem: ethylmalonyl-CoA pathway;acetyl-CoA fermentation to butanoate II

1. 3-dehydroquinate dehydratase, EC 4.2.1.10
   3-dehydroquinate <-> 3-dehydroshikimate + H2O  (cytosol)
   Genes: g1826
Subsystem: chorismate biosynthesis from 3-dehydroquinate;gallate biosynthesis;quinate degradation II;quinate degradation I

1. alpha-ketoglutaric semialdehyde dehydrogenase;2,5-dioxovalerate dehydrogenase;alpha-ketoglutarate semialdehyde dehydrogenase;2,5-dioxopentanoate dehydrogenase, EC 1.2.1.26
   2,5-dioxopentanoate + NADP+ + H2O -> 2-oxoglutarate + NADPH + 2 H+  (cytosol)
   Genes: g2830
Subsystem: D-xylose degradation III;D-xylose degradation V;D-galactarate degradation II;D-glucarate degradation II;D-glucuronate degradation II;D-galacturonate degradation II;D-arabinose degradation III;trans-4-hydroxy-L-proline degradation II

1. butyryl-CoA:acetoacetate CoA-transferase;butyrate-acetoacetate CoA-transferase, EC 2.8.3.9
   acetoacetate + butanoyl-CoA <-> acetoacetyl-CoA + butanoate  (cytosol)
   Genes: g2208
Subsystem: pyruvate fermentation to acetone;L-lysine fermentation to acetate and butanoate

1. LIPoyl ligase 2;octanoyl transferase, EC 2.3.1.181
   3-methylcrotonoyl-CoA-carboxylase-lysine + Octanoyl-ACP -> Acyl carrier protein + Octanoylated-domains + H+  (cytosol)
   Genes: g3567
Subsystem: lipoate biosynthesis and incorporation I

1. putrescine aminotransferase;polyamine aminotransferase, EC 2.6.1.113
   putrescine + pyruvate <-> 4-aminobutanal + L-alanine  (cytosol)
   Genes: g1469 or g1478 or g1456
Subsystem: putrescine degradation V

1. biotin synthase, EC 2.8.1.6
   dethiobiotin + 2 Reduced-2Fe-2S-Ferredoxins + 2 S-Adenosyl-L-methionine + S-sulfanyl-[sulfur acceptor] -> biotin + 2 5'-deoxyadenosine + 2 L-methionine + 2 Oxidized-2Fe-2S-Ferredoxins + Unsulfurated-Sulfur-Acceptors  (cytosol)
   Genes: g2567
Subsystem: biotin biosynthesis from 8-amino-7-oxononanoate II;biotin biosynthesis from 8-amino-7-oxononanoate I

1. phosphatidylcholine synthase, EC 2.7.8.24
   CDP-DAG + choline -> CMP + Lecithin + H+  (cytosol)
   Genes: g1448
Subsystem: phosphatidylcholine biosynthesis VI

1. dihydrolipoamide dehydrogenase;dihydrolipoate dehydrogenase;dihydrolipoyltranssuccinylase N6-(dihydrolipoyl)lysine:NAD+ oxidoreductase;dihydrolipoyl dehydrogenase, EC 1.8.1.4
   NAD+ + Oxo-glutarate-dehydrogenase-DH-lipoyl <-> NADH + Oxo-glutarate-dehydrogenase-lipoyl + H+  (cytosol)
   Genes: g2494 or g3033
Subsystem: 2-oxoglutarate decarboxylation to succinyl-CoA

1. alpha-D-glucose-1-phosphate cytidylyltransferase, EC 2.7.7.33
   CTP + alpha-D-glucopyranose 1-phosphate + H+ <-> CDP-alpha-D-glucose + diphosphate  (cytosol)
   Genes: g1352
Subsystem: streptomycin biosynthesis;CDP-4-dehydro-3,6-dideoxy-D-glucose biosynthesis

1. GDP-D-mannose pyrophosphorylase;mannose-1-phosphate-guanyltransferase;mannose-1-phosphate guanylyltransferase, EC 2.7.7.13
   GTP + alpha-D-mannose 1-phosphate + H+ -> GDP-alpha-D-mannose + diphosphate  (cytosol)
   Genes: g2954
Subsystem: GDP-mannose biosynthesis;L-ascorbate biosynthesis I (L-galactose pathway)

1. undecaprenyl-phosphate glucose phosphotransferase, EC 2.7.8.31
   UDP-alpha-D-glucose + di-trans,octa-cis-undecaprenyl phosphate -> alpha-D-glucopyranosyl-diphosphoundecaprenol + UMP  (cytosol)
   Genes: g0589
Subsystem: acetan biosynthesis;xanthan biosynthesis

1. 2-oxobutanoate dehydrogenase
   2-oxobutanoate + CoA + NAD+ -> CO2 + NADH + propanoyl-CoA  (cytosol)
   Genes: g3033
Subsystem: L-threonine degradation V;2-oxobutanoate degradation I

1. beta-methyl-D-malate hydro-lyase (2-methylmaleate-forming)
   citraconate + H2O -> (2R,3S)-3-methylmalate  (cytosol)
   Genes: g3630
Subsystem: L-isoleucine biosynthesis II

1. (3R)-3-hydroxydodecanoyl dehydratase;(R)-3-hydroxydodecanoyl-[acp] dehydratase;(3R)-3-hydroxydodecanoyl-[acyl-carrier protein] dehydratase;(R)3-hydroxydodecanoyl-[acp]-[acyl-carrier protein]hydro-lyase (trans-dodeca-2-enoyl-[acyl-carrier-protein]-forming), EC 2.3.1.86, 2.3.1.85, 4.2.1.59
   D-3-Hydroxydodecanoyl-[acp] -> (2E)-Dodecenoyl-[acp] + H2O  (cytosol)
   Genes: g2471
Subsystem: oleate biosynthesis IV (anaerobic);palmitate biosynthesis II (bacteria and plants);palmitate biosynthesis I (animals and fungi)

1. D-sorbitol dehydrogenase;L-sorbitol dehydrogenase, EC 1.1.1.14
   NAD+ + D-sorbitol <-> keto-D-fructose + NADH + H+  (cytosol)
   Genes: g3531
Subsystem: D-sorbitol degradation I

1. 2-aminoethylphosphonate aminotransferase, EC 2.6.1.37
   (2-aminoethyl)phosphonate + pyruvate <-> phosphonoacetaldehyde + L-alanine  (cytosol)
   Genes: g1519
Subsystem: 2-aminoethylphosphonate degradation II;2-aminoethylphosphonate degradation I

1. 3-benzyl-3,6 -bis(cysteinylglycine)-6-(hydroxymethyl)-diketopiperazine dipeptidase, EC 3.4.13.19
   3-benzyl-3,6 -bis(cysteinylglycine)- 6-(hydroxymethyl)-diketopiperazine + 2 H2O -> 3-benzyl-3,6 -bis(cysteinyl)- 6-(hydroxymethyl)-diketopiperazine + 2 glycine  (cytosol)
   Genes: g2831 or g2343
Subsystem: gliotoxin biosynthesis

1. 5-chloro-4-hydroxy-2-oxopentanoate decarboxylase
   CoA + 5-chloro-4-hydroxy-2-oxopentanoate + 2 Oxidized-ferredoxins -> CO2 + 4-chloro-3-hydroxybutyryl-CoA + H+ + 2 Reduced-ferredoxins  (cytosol)
   Genes: g1653
Subsystem: salinosporamide A biosynthesis

1. 4-hydroxybenzoate polyprenyl diphosphate transferase;4-hydroxybenzoate-nonaprenyl transferase;4-hydroxybenzoate-polyprenyltransferase, EC 2.5.1.39
   4-Hydroxybenzoate + all-trans-nonaprenyl diphosphate -> 3-nonaprenyl-4-hydroxybenzoate + diphosphate  (cytosol)
   Genes: g1846
Subsystem: plastoquinol-9 biosynthesis II;ubiquinol-9 biosynthesis (prokaryotic);ubiquinol-9 biosynthesis (eukaryotic)

1. myo-inositol-monophosphate phosphohydrolase;inositol monophosphatase, EC 3.1.3.25
   1D-myo-inositol 2-monophosphate + H2O -> myo-inositol + phosphate  (cytosol)
   Genes: g2617 or g2814
Subsystem: phytate degradation I

1. gamma aminobutyrate transaminase;gamma-aminobutyrate transaminase (pyruvate dependent), EC 2.6.1.96
   4-aminobutanoate + pyruvate <-> L-alanine + succinate semialdehyde  (cytosol)
   Genes: g2840
Subsystem: 4-aminobutanoate degradation IV;L-glutamate degradation IV

1. glutamatemdashtRNA ligase;glutamyl-tRNAGlu synthetase, EC 6.1.1.17
   ATP + GLT-tRNAs + L-glutamate -> AMP + Charged-GLT-tRNAs + diphosphate  (cytosol)
   Genes: g3024
Subsystem: tRNA charging;tetrapyrrole biosynthesis I (from glutamate)

1. seryl-tRNAsec synthetase;L-serine:tRNASec ligase (AMP-forming), EC 6.1.1.11
   ATP + L-serine + ALA-tRNAs -> AMP + L-seryl-SEC-tRNAs + diphosphate  (cytosol)
   Genes: g3219
Subsystem: L-selenocysteine biosynthesis II (archaea and eukaryotes);L-selenocysteine biosynthesis I (bacteria)

1. CDP reductase, EC 1.17.4.1
   CDP + Red-Thioredoxin -> dCDP + Ox-Thioredoxin + H2O  (cytosol)
   Genes: g2066
Subsystem: pyrimidine deoxyribonucleotides biosynthesis from CTP;pyrimidine deoxyribonucleotides de novo biosynthesis IV;pyrimidine deoxyribonucleotides de novo biosynthesis I;pyrimidine deoxyribonucleotides de novo biosynthesis III;superpathway of pyrimidine deoxyribonucleotides de novo biosynthesis (E. coli)

1. glutamyl-tRNAGln synthetase, EC 6.1.1.24
   ATP + GLN-tRNAs + L-glutamate -> AMP + L-glutamyl-tRNAGln + diphosphate  (cytosol)
   Genes: g3024
2. aspartyl-tRNAAsn amidotransferase;glutamyl-tRNA(Gln) amidotransferase;glutamyl-tRNAGln amidotransferase, EC 6.3.5.7
   ATP + L-glutamine + L-glutamyl-tRNAGln + H2O -> ADP + Charged-GLN-tRNAs + L-glutamate + H+ + phosphate  (cytosol)
   Genes: g0411 or g0412
Subsystem: glutaminyl-tRNAgln biosynthesis via transamidation

1. 3-hydroxypropionyl-CoA dehydratase;D-specific acryloyl-CoA hydratase, EC 4.2.1.116
   3-hydroxypropanoyl-CoA <-> acryloyl-CoA + H2O  (cytosol)
   Genes: g1729
Subsystem: glyoxylate assimilation;3-hydroxypropanoate cycle;3-hydroxypropanoate/4-hydroxybutanate cycle;propanoyl-CoA degradation II;beta-alanine biosynthesis II

1. adenosylcobinamide-phosphate synthase, EC 6.3.1.10
   ATP + adenosylcobyrate + (R)-1-amino-2-propanol O-2-phosphate -> adenosyl-cobinamide phosphate + ADP + H+ + phosphate  (cytosol)
   Genes: g3437
Subsystem: adenosylcobinamide-GDP biosynthesis from cobyrinate a,c-diamide;superpathway of adenosylcobalamin salvage from cobinamide II;adenosylcobinamideGDP salvage from cobinamide II

1. acetoacetyl-CoA reductase;3-hydroxybutyryl-CoA dehydrogenase, EC 1.1.1.36
   acetoacetyl-CoA + NADPH + H+ -> (3R)-3-hydroxybutanoyl-CoA + NADP+  (cytosol)
   Genes: g3921 or g2384
Subsystem: ethylmalonyl-CoA pathway;(R)- and (S)-3-hydroxybutanoate biosynthesis (engineered);polyhydroxybutanoate biosynthesis;acetyl-CoA fermentation to butanoate II

1. NMN 5'-nucleotidase;beta-nicotinamide D-ribonucleotide phosphohydrolase, EC 3.1.3.5
   beta-nicotinamide D-ribonucleotide + H2O -> 1-(beta-D ribofuranosyl)nicotinamide + phosphate  (cytosol)
   Genes: g2184
Subsystem: NAD salvage pathway III (to nicotinamide riboside);pyridine nucleotide cycling (plants)

1. [LysW]-L-2-aminoadipate 6-phosphate reductase
   C-terminal-L-glutamyl-gamma-L-alpha-aminoadipate 6-phosphate(4-) + NADPH + H+ -> C-terminal-L-glutamyl-gamma-L-alpha-aminoadipate semialdehyde(2-) + NADP+ + phosphate  (cytosol)
   Genes: g1903
Subsystem: L-lysine biosynthesis V

1. biotin--[acetyl-CoA carboxylase] synthetase;biotin-[acetyl-CoA-carboxylase] ligase, EC 6.3.4.15
   ATP + 3-methylcrotonoyl-CoA-carboxylase-lysine + biotin -> AMP + BCCP-biotin-L-lysine + diphosphate + H+  (cytosol)
   Genes: g2102
Subsystem: biotin-carboxyl carrier protein assembly

1. limonene hydroxylase
   (4R)-limonene + NADH + oxygen + H+ -> (4R)-perillyl alcohol + NAD+ + H2O  (cytosol)
   Genes: g3529 or g1318 or g0959 or g1382 or g2307 or g2172 or g1664 or g1997
Subsystem: limonene degradation III (to perillate)

1. trans-zeatin riboside monophosphate phosphoribohydrolase
   trans-zeatin riboside monophosphate + H2O -> ribose-5-phosphate + trans-zeatin  (cytosol)
   Genes: g2332
2. N6-(Delta2-isopentenyl)-adenosine 5'-monophosphate phosphoribohydrolase
   N6-(Delta2-isopentenyl)-adenosine 5'-monophosphate + H2O -> ribose-5-phosphate + N6-dimethylallyladenine  (cytosol)
   Genes: g2332
Subsystem: trans-zeatin biosynthesis

1. glucosamine-1-phosphate N-acetyltransferase;glucosamine-1-phosphate acetyltransferase, EC 2.3.1.157
   acetyl-CoA + alpha-D-glucosamine 1-phosphate -> CoA + N-acetyl-alpha-D-glucosamine 1-phosphate + H+  (cytosol)
   Genes: g1881
Subsystem: anhydromuropeptides recycling I;UDP-N-acetyl-D-glucosamine biosynthesis I

1. leucyl-tRNAmdashprotein transferase, EC 2.3.2.6
   Charged-LEU-tRNAs + (2S)-2,6-diammoniohexanoyl -> L-leucyl-L-lysyl-Protein + LEU-tRNAs + H+  (cytosol)
   Genes: g3085
2. leucyl-tRNAmdashprotein transferase, EC 2.3.2.6
   Charged-LEU-tRNAs + (2S)-5-{[amino(iminio)methyl]amino}-2-ammoniopentanoyl -> L-leucyl-L-arginyl-Protein + LEU-tRNAs + H+  (cytosol)
   Genes: g3085
Subsystem: N-end rule pathway I (prokaryotic)

1. tRNA dimethylallyltransferase, EC 2.5.1.75
   dimethylallyl diphosphate + 16S -rRNA adenine -> 2-methylthio-N-dimethylallyladenosine37 in tRNA + diphosphate  (cytosol)
   Genes: g0431
Subsystem: cis-zeatin biosynthesis

1. anspartyl-tRNA(Asn) amidotransferase;glutamyl-tRNAGln amidotransferase, EC 6.3.5.6
   ATP + L-glutamine + L-aspartyl-tRNAAsn + H2O -> ADP + Charged-ASN-tRNAs + L-glutamate + H+ + phosphate  (cytosol)
   Genes: g0411 or g0412
Subsystem: L-asparagine biosynthesis III (tRNA-dependent)

1. hydroxymethylglutathione dehydrogenase;NAD- and glutathione-dependent formaldehyde dehydrogenase;S-hydroxymethyl-glutathione dehydrogenase;S-(hydroxymethyl)glutathione dehydrogenase, EC 1.1.1.284
   NAD(P)+ + S-(hydroxymethyl)glutathione -> S-formylglutathione + NADH-P-OR-NOP + H+  (cytosol)
   Genes: g0971
Subsystem: formaldehyde oxidation II (glutathione-dependent)

1. NADH:ubiquinone oxidoreductase 1 (external);NADH:ubiquinone oxidoreductase (internal);NADH:ubiquinone oxidoreductase 2 (external), EC 1.6.5.9
   NADH + H+ + UQ -> NAD+ + UQH2  (cytosol)
   Genes: g3198
Subsystem: nitrate reduction VIIIb (dissimilatory);NADH to cytochrome bo oxidase electron transfer II;NADH to cytochrome bd oxidase electron transfer II;aerobic respiration II (cytochrome c) (yeast);NAD/NADP-NADH/NADPH mitochondrial interconversion (yeast)

1. ubiquinol oxidase (H+-transporting)
   oxygen + 2 UQH2 -> 2 UQ + 2 H2O  (cytosol)
   Genes: g2895 or g2897 or g2896
Subsystem: glycerol-3-phosphate to cytochrome bo oxidase electron transfer;D-lactate to cytochrome bo oxidase electron transfer;pyruvate to cytochrome bo oxidase electron transfer;NADH to cytochrome bo oxidase electron transfer II;NADH to cytochrome bo oxidase electron transfer I;proline to cytochrome bo oxidase electron transfer;succinate to cytochrome bo oxidase electron transfer

1. 2-pyrone-4,6-dicarboxylate hydrolase, EC 3.1.1.57
   2-pyrone-4,6-dicarboxylate + H2O -> (1E)-4-oxobut-1-ene-1,2,4-tricarboxylate + H+  (cytosol)
   Genes: g3212
Subsystem: syringate degradation;gallate degradation II;methylgallate degradation;protocatechuate degradation I (meta-cleavage pathway)

1. isocitrate dehydrogenase;NADP-dependent isocitrate dehydrogenase;NADP+-dependent isocitrate dehydrogenase, EC 1.1.1.42
   NADP+ + D-threo-isocitrate <-> 2-oxoglutarate + CO2 + NADPH  (cytosol)
   Genes: g3080
Subsystem: TCA cycle V (2-oxoglutarate:ferredoxin oxidoreductase);methylaspartate cycle;TCA cycle I (prokaryotic);partial TCA cycle (obligate autotrophs);TCA cycle VII (acetate-producers);TCA cycle IV (2-oxoglutarate decarboxylase);reductive TCA cycle I;NAD/NADP-NADH/NADPH cytosolic interconversion (yeast);ethylene biosynthesis V (engineered);L-glutamine biosynthesis III;mixed acid fermentation;TCA cycle VIII (helicobacter)

1. 2,3-dehydroadipyl-CoA hydratase, EC 4.2.1.17
   (3S)-hydroxyadipyl-CoA <-> trans-2,3-dehydroadipyl-coA + H2O  (cytosol)
   Genes: g1628
Subsystem: phenylacetate degradation I (aerobic);benzoyl-CoA degradation I (aerobic)

1. leucylD,E-transferase, EC 2.3.2.29
   Charged-LEU-tRNAs + (2S)-2-ammonio-4-carboxylatobutanoyl -> LEU-tRNAs + L-leucyl-L-glutamyl-[protein] + H+  (cytosol)
   Genes: g3084
2. leucylD,E-transferase, EC 2.3.2.29
   Charged-LEU-tRNAs + (2S)-2-ammonio-3-carboxylatopropanoyl -> LEU-tRNAs + L-leucyl-L-aspartyl-[protein] + H+  (cytosol)
   Genes: g3084
Subsystem: N-end rule pathway II (prokaryotic)

1. 2-oxo-5-methylthiopentanoate aminotransferase
   5-(methylsulfanyl)-2-oxopentanoate + Amino-Acids-20 <-> 2-Oxo-carboxylates + L-homomethionine  (cytosol)
   Genes: g2530
Subsystem: L-homomethionine biosynthesis

1. 4-hydroxythreonine-4-phosphate dehydrogenase, EC 1.1.1.262
   4-phosphooxy-L-threonine + NAD+ -> 3-amino-1-hydroxyacetone 1-phosphate + CO2 + NADH  (cytosol)
   Genes: g0987
2. pyridoxine 5'-phosphate synthase, EC 2.6.99.2
   3-amino-1-hydroxyacetone 1-phosphate + 1-deoxy-D-xylulose 5-phosphate -> H+ + pyridoxine 5'-phosphate + phosphate + 2 H2O  (cytosol)
   Genes: g0277
Subsystem: pyridoxal 5'-phosphate biosynthesis I

1. glutamyl-tRNA reductase, EC 1.2.1.70
   Charged-GLT-tRNAs + NADPH + H+ -> GLT-tRNAs + (S)-4-amino-5-oxopentanoate + NADP+  (cytosol)
   Genes: g3163
Subsystem: tetrapyrrole biosynthesis I (from glutamate)

1. 2-oxopent-4-enoate hydratase, EC 4.2.1.80
   (2Z)-2-hydroxypenta-2,4-dienoate + H2O -> (S)-4-hydroxy-2-oxopentanoate  (cytosol)
   Genes: g2370
2. 4-hydroxy-2-oxovalerate aldolase, EC 4.1.3.39
   (S)-4-hydroxy-2-oxopentanoate <-> acetaldehyde + pyruvate  (cytosol)
   Genes: g2372
Subsystem: 2-hydroxypenta-2,4-dienoate degradation

1. 2-aminoadipatee:2-oxoglutarate aminotransferase;2-aminoadipate-2-oxoglutarate aminotransferase;L-2-aminoadipate aminotransferase;alpha-aminoadipate aminotransferase, EC 2.6.1.39
   2-oxoglutarate + L-2-aminoadipate <-> 2-oxoadipate + L-glutamate  (cytosol)
   Genes: g1445 or g1449 or g2826 or g1584
Subsystem: L-lysine degradation II (L-pipecolate pathway);L-lysine biosynthesis IV;L-lysine degradation V;L-lysine biosynthesis V;L-lysine degradation XI (mammalian)

1. transketolase;sedoheptulose-7-phosphate:D-glyceraldehyde-3-phosphate glycoaldehyde transferase, EC 2.2.1.1
   Sedoheptulose7-phosphate + D-glyceraldehyde 3-phosphate <-> ribose-5-phosphate + D-xylulose 5-phosphate  (cytosol)
   Genes: g1982
Subsystem: Bifidobacterium shunt;Calvin-Benson-Bassham cycle;Rubisco shunt;pentose phosphate pathway (non-oxidative branch);formaldehyde assimilation III (dihydroxyacetone cycle);formaldehyde assimilation II (assimilatory RuMP Cycle);pentose phosphate pathway (partial)

1. 1-phosphofructokinase, EC 2.7.1.56
   ATP + beta-D-fructofuranose 1-phosphate -> ADP + beta-D-fructose 1,6-bisphosphate + H+  (cytosol)
   Genes: g3396
Subsystem: fructose degradation